Cardiolipin Biosynthesis CL(i-14:0/i-16:0/17:0/i-20:0) (PW544199)

Organism: Mus musculus
Category: Metabolic
Propagated by homology from PW463456

Reactions among these elements
1. Dihydroxyacetone phosphate + NADH => Glycerol 3-phosphate + NAD; catalysed by Glycerol-3-phosphate dehydrogenase [NAD(+)], cytoplasmic (Gpd1)
2. Isotetradecanoyl-CoA + Glycerol 3-phosphate => Coenzyme A + LysoPA(i-14:0/0:0); catalysed by Glycerol-3-phosphate acyltransferase
3. LysoPA(i-14:0/0:0) + Isohexadecanoyl-CoA => PA(i-14:0/i-16:0) + Coenzyme A; catalysed by 1-Acyl-sn-glycerol-3-phosphate acyltransferase epsilon
4. Cytidine triphosphate + PA(i-14:0/i-16:0) => Pyrophosphate + CDP-DG(i-14:0/i-16:0); catalysed by Phosphatidate cytidylyltransferase 2
5. CDP-DG(i-14:0/i-16:0) + Glycerol 3-phosphate => PGP(i-14:0/i-16:0) + Cytidine monophosphate; catalysed by CDP-diacylglycerol--glycerol-3-phosphate 3-phosphatidyltransferase, mitochondrial

Proteins
Glycerol-3-phosphate dehydrogenase [NAD(+)], cytoplasmic (Gpd1, P13707); Glycerol-3-phosphate dehydrogenase [NAD(+)], cytoplasmic (Gpd1, Q5DTS5); 1-Acyl-sn-glycerol-3-phosphate acyltransferase epsilon (Agpat5, Q9D1E8); 1-acyl-sn-glycerol-3-phosphate acyltransferase epsilon (Agpat5, Q8CGN6); Phosphatidate cytidylyltransferase 2 (Cds2, Q99L43); Phosphatidate cytidylyltransferase 2 (Cds2, Q6NSU1); CDP-diacylglycerol--glycerol-3-phosphate 3-phosphatidyltransferase, mitochondrial (Pgs1, Q8BHF7); CDP-diacylglycerol--glycerol-3-phosphate 3-phosphatidyltransferase, mitochondrial (Pgs1, Q8R4R7); Phosphatidylglycerophosphatase and protein-tyrosine phosphatase 1 (Ptpmt1, Q66GT5); Phosphatidylglycerophosphatase and protein-tyrosine phosphatase 1 (Ptpmt1, Q9D622); Glycerol-3-phosphate acyltransferase; Cardiolipin synthase

Genes in the diagram
Gpam, Crls1

Metabolites
CDP-DG(i-14:0/i-16:0); Coenzyme A; Cytidine monophosphate; Cytidine triphosphate; Dihydroxyacetone phosphate; Glycerol 3-phosphate; Hydrogen Ion; Isohexadecanoyl-CoA; Isotetradecanoyl-CoA; LysoPA(i-14:0/0:0); NAD; NADH; PA(i-14:0/i-16:0); PG(16:0/16:0); PGP(i-14:0/i-16:0); Phosphate; Pyrophosphate; Water

Description
Cardiolipin (CL) is an important component of the inner mitochondrial membrane where it constitutes about 20% of the total lipid composition. It is essential for the optimal function of numerous enzymes that are involved in mitochondrial energy metabolism (Wikipedia). Cardiolipin biosynthesis occurs mainly in the mitochondria, but there also exists an alternative synthesis route for CDP-diacylglycerol that takes place in the endoplasmic reticulum. This second route may supplement this pathway. All membrane-localized enzymes are coloured dark green in the image. First, dihydroxyacetone phosphate (or glycerone phosphate) from glycolysis is used by the cytosolic enzyme glycerol-3-phosphate dehydrogenase [NAD(+)] to synthesize sn-glycerol 3-phosphate. Second, the mitochondrial outer membrane enzyme glycerol-3-phosphate acyltransferase esterifies an acyl-group to the sn-1 position of sn-glycerol 3-phosphate to form 1-acyl-sn-glycerol 3-phosphate (lysophosphatidic acid or LPA). Third, the enzyme 1-acyl-sn-glycerol-3-phosphate acyltransferase converts LPA into phosphatidic acid (PA or 1,2-diacyl-sn-glycerol 3-phosphate) by esterifying an acyl-group to the sn-2 position of the glycerol backbone. PA is then transferred to the inner mitochondrial membrane to continue cardiolipin synthesis. Fourth, magnesium-dependent phosphatidate cytidylyltransferase catalyzes the conversion of PA into CDP-diacylglycerol. Fifth, CDP-diacylglycerol--glycerol-3-phosphate 3-phosphatidyltransferase synthesizes phosphatidylglycerophosphate (PGP). Sixth, phosphatidylglycerophosphatase and protein-tyrosine phosphatase dephosphorylates PGP to form phosphatidylglycerol (PG). Last, cardiolipin synthase catalyzes the synthesis of cardiolipin by transferring a phosphatidyl group from a second CDP-diacylglycerol to PG. It requires a divalent metal cation cofactor.